Purine catabolism in Salmonella enterica subsp enterica serovar Agona str SH11G1113
Subsystem of AGORA2 Salmonella enterica subsp enterica serovar Agona str SH11G1113, a genome-scale metabolic model of Salmonella enterica subsp enterica serovar Agona str SH11G1113, version 2.01. It holds 17 reactions and 21 genes.

1. 5aizc decarboxylase, EC 4.1.1.21
   5-amino-1-(5-phospho-D-ribosyl)imidazole-4-carboxylate + H+ -> 5-amino-1-(5-phospho-D-ribosyl)imidazole + CO2  (cytosol)
   Genes: (F434_RS28405 and F434_RS28410) or F434_RS28405 or F434_RS28410
   MetaNetX MNXR81638

2. 5-Hydroxyisourate amidohydrolase
   5-Hydroxyisourate + H2O <-> 5-Hydroxy-2-oxo-4-ureido-2,5-dihydro-1H-imidazole-5-carboxylate + H+  (cytosol)
   Genes: F434_RS27255 or WP_000459942.1 or WP_000126601.1

3. Adenosine Deaminase, EC 3.5.4.4
   Adenosine + H2O + H+ -> Inosine + Ammonium  (cytosol)
   Genes: F434_RS37175 or WP_000565565.1
   Rhea 24411; KEGG R01560; MetaNetX MNXR95432

4. Purine-Nucleoside Phosphorylase (Inosine), EC 2.4.2.1, 2.4.2.15
   Inosine + phosphate <-> Hypoxanthine + alpha-D-Ribose 1-phosphate  (cytosol)
   Genes: F434_RS30455 or F434_RS25595 or (WP_000224864.1 or WP_001119748.1)
   Rhea 27649; KEGG R01863; MetaNetX MNXR103347

5. Purine-Nucleoside Phosphorylase (Deoxyinosine), EC 2.4.2.1, 2.4.2.4
   Deoxyinosine + phosphate <-> 2-Deoxy-D-ribose 1-phosphate + Hypoxanthine  (cytosol)
   Genes: F434_RS30455 or F434_RS25595 or (WP_000224864.1 or WP_001119748.1)
   Rhea 27753; KEGG R02748; MetaNetX MNXR103348

6. Purine-Nucleoside Phosphorylase (Deoxyadenosine), EC 2.4.2.1
   2-deoxyadenosine + phosphate <-> 2-Deoxy-D-ribose 1-phosphate + Adenine  (cytosol)
   Genes: F434_RS30455 or F434_RS25595 or (WP_000224864.1 or WP_001119748.1)
   Rhea 27745; KEGG R02557; MetaNetX MNXR103344

7. Purine-Nucleoside Phosphorylase (Deoxyguanosine), EC 2.4.2.1, 2.4.2.4
   Deoxyguanosine + phosphate <-> 2-Deoxy-D-ribose 1-phosphate + Guanine  (cytosol)
   Genes: F434_RS30455 or F434_RS25595 or (WP_000224864.1 or WP_001119748.1)
   Rhea 27741; KEGG R01969; MetaNetX MNXR103346

8. Guanine Deaminase, EC 3.5.4.3
   Guanine + H2O + H+ -> Ammonium + Xanthine  (cytosol)
   Genes: F434_RS37175 or WP_000565565.1
   Rhea 14668; KEGG R01676; MetaNetX MNXR100464

9. Xanthine phosphoribosyltransferase, reversible, EC 2.4.2.22, 2.4.2.8
   Diphosphate + Xanthosine 5-phosphate <-> 5-Phospho-alpha-D-ribose 1-diphosphate + Xanthine  (cytosol)
   Genes: F434_RS41165
   MetaNetX MNXR70076

10. Purine-Nucleoside Phosphorylase (Guanosine), EC 2.4.2.1, 2.4.2.15
   Guanosine + phosphate <-> Guanine + alpha-D-Ribose 1-phosphate  (cytosol)
   Genes: F434_RS30455 or F434_RS25595 or (WP_000224864.1 or WP_001119748.1)
   Rhea 13236; KEGG R02147; MetaNetX MNXR103345

11. Purine nucleoside:orthophosphate ribosyltransferase
   Nebularine + phosphate <-> Purine + alpha-D-Ribose 1-phosphate  (cytosol)
   Genes: WP_001119748.1 or WP_000224864.1

12. adenosine hydrolase, EC 3.2.2.8
   Adenosine + H2O -> Adenine + D-ribose  (cytosol)
   Genes: F434_RS45965
   MetaNetX MNXR68287

13. allantoinase, EC 3.5.2.5
   Allantoin + H2O -> allantoate + H+  (cytosol)
   Genes: F434_RS28355
   MetaNetX MNXR81659

14. Allantoate amidinohydrolase, EC 3.5.3.4
   allantoate + H2O <-> (-)-Ureidoglycolate + Urea  (cytosol)
   Genes: WP_000195681.1
   MetaNetX MNXR665

15. ureidoglycolate dehydrogenase, EC 1.1.1.154
   NAD+ + (-)-Ureidoglycolate -> H+ + NADH + Oxalureate  (cytosol)
   Genes: (WP_000703929.1 or F434_RS28380 or WP_000104231.1) or (WP_000104231.1 or WP_000703929.1 or F434_RS28380)
   MetaNetX MNXR5296

16. (S)-urdglyc[c]:nad[c]P+ oxidoreductase, EC 1.1.1.154
   NADP+ + (-)-Ureidoglycolate <-> H+ + NADPH + Oxalureate  (cytosol)
   Genes: (WP_000703929.1 or F434_RS28380 or WP_000104231.1) or (F434_RS28380 or WP_000703929.1 or WP_000104231.1)
   MetaNetX MNXR6856

17. 5-Nucleotidase (IMP), EC 3.1.3.5, 3.1.3.99
   H2O + IMP -> Inosine + phosphate  (cytosol)
   Genes: F434_RS28215 or F434_RS38735 or F434_RS45875
   Rhea 27721; KEGG R01126; MetaNetX MNXR102030

Genes: F434_RS28405, F434_RS28410, F434_RS27255, WP_000459942.1, WP_000126601.1, F434_RS37175, WP_000565565.1, F434_RS45965, WP_000195681.1, F434_RS28355, F434_RS28215, F434_RS38735, F434_RS45875, WP_001119748.1, WP_000224864.1, F434_RS30455, F434_RS25595, WP_000703929.1, F434_RS28380, WP_000104231.1, F434_RS41165